One subsystem of SRR9221901.asm1 (Gibbons-Lab/2021_microbiome_course_data), a genome-scale metabolic model of an organism or community that the file does not name: 3 reactions and 3 genes.
The model file names no subsystems; reactions are grouped by the subsystem or pathway that their identifiers have in BiGG, VMH, KEGG or MetaCyc, so a group may be only a fragment of its pathway.

1. Nicotinate-mononucleotide adenylyltransferase, EC 6.3.5.1
   ATP + Deamino-NAD+ + L-Glutamine + H2O → AMP + L-Glutamate + H+ + NAD+ + Diphosphate  (cytosol)
   Genes: k141_51_138

2. Purine nucleoside phosphorylase, EC 2.4.2.1
   Phosphate + N Ribosylnicotinamide ⇌ H+ + Nicotinamide + Alpha-D-Ribose 1-phosphate  (cytosol)
   Genes: k141_165_17 or k141_51_133

3. Nucleotide phosphatase, EC 2.4.2.1
   H+ + Nicotinate + Alpha-D-Ribose 1-phosphate → Nicotinate D-ribonucleoside + Phosphate  (cytosol)
   Genes: k141_165_17

Subsystem: NAD Metabolism